FOLATE-SYN-GS1 in an organism or community that the file does not name
Subsystem of GCA_013009555.1 (dienerlab/2026_strain_course), a genome-scale metabolic model of an organism or community that the file does not name. It holds 21 reactions and 9 genes.

- H2O + GTP => 2 H+ + Formate + 7,8-Dihydroneopterin 3'-triphosphate in the cytosol. GTP 7,8-8,9-dihydrolase (EC 3.5.4.16), encoded by CP046176_1_3695. KEGG R00424; MetaNetX MNXR100453.
- H2O + Formamidopyrimidine nucleoside triphosphate <=> H+ + Formate + 2,5-Diaminopyrimidine nucleoside triphosphate in the cytosol. formamidopyrimidine nucleoside triphosphate amidohydrolase (EC 3.5.4.16), encoded by CP046176_1_3695. MetaNetX MNXR105382.
- 2,5-Diaminopyrimidine nucleoside triphosphate <=> 2,5-Diamino-6-(5'-triphosphoryl-3',4'-trihydroxy-2'-oxopentyl)- amino-4-oxopyrimidine in the cytosol. 2,5-Diaminopyrimidine nucleoside triphosphate mutase (EC 3.5.4.16), encoded by CP046176_1_3695. KEGG R05048; MetaNetX MNXR105383.
- 2,5-Diamino-6-(5'-triphosphoryl-3',4'-trihydroxy-2'-oxopentyl)- amino-4-oxopyrimidine => H2O + 7,8-Dihydroneopterin 3'-triphosphate in the cytosol. 2-Amino-4-hydroxy-6-(erythro-1,2,3-trihydroxypropyl) dihydropteridine triphosphate hydrolase (EC 3.5.4.16), encoded by CP046176_1_3695. KEGG R04639; MetaNetX MNXR105370.
- 3 H2O + 7,8-Dihydroneopterin 3'-triphosphate => 2 H+ + 3 Phosphate + Dihydroneopterin in the cytosol. 2-Amino-4-hydroxy-6-(erythro-1,2,3-trihydroxypropyl) dihydropteridine triphosphate phosphohydrolase (alkaline optimum) (EC 3.1.3.2, 3.1.3.1), encoded by CP046176_1_1349 or CP046176_1_19 or CP046176_1_334 or CP046176_1_362 or CP046176_1_3762. MetaNetX MNXR95665.
- Dihydroneopterin => Glycolaldehyde + 6-hydroxymethyl dihydropterin in the cytosol. 2-amino-4-hydroxy-6-(D-erythro-1,2,3-trihydroxypropyl)-7,8-dihydropteridine glycolaldehyde-lyase (EC 4.1.2.25), no gene assigned. MetaNetX MNXR97415.
- ABEE + 6-hydroxymethyl dihydropterin => H2O + Dihydropteroate in the cytosol. 2-amino-4-hydroxy-6-hydroxymethyl-7,8-dihydropteridine:4-aminobenzoate 2-amino-4-hydroxydihydropteridine-6-methenyltransferase (EC 2.5.1.15), encoded by CP046176_1_3745. MetaNetX MNXR107926.
- ATP + L-Glutamate + Dihydropteroate => H+ + Phosphate + ADP + Dihydrofolate in the cytosol. 7,8-dihydropteroate:L-glutamate ligase (ADP-forming) (EC 6.3.2.12), encoded by CP046176_1_1006. MetaNetX MNXR97403.
- NAD + Tetrahydrofolate <=> H+ + NADH + Dihydrofolate in the cytosol. 5,6,7,8-Tetrahydrofolate:NAD+ oxidoreductase (EC 1.5.1.3), encoded by CP046176_1_683. KEGG R00936; MetaNetX MNXR97402.
- NADP + Tetrahydrofolate <=> H+ + NADPH + Dihydrofolate in the cytosol. 5,6,7,8-Tetrahydrofolate:NADP+ oxidoreductase (EC 1.5.1.3), encoded by CP046176_1_683. KEGG R00939; MetaNetX MNXR97401.
- NAD + Dihydrofolate <=> H+ + NADH + Folate in the cytosol. Dihydrofolate:NAD+ oxidoreductase (EC 1.5.1.3), encoded by CP046176_1_683. KEGG R02235; MetaNetX MNXR97399.
- H+ + NADPH + Folate => NADP + Dihydrofolate in the cytosol. Dihydrofolate:NADP+ oxidoreductase (EC 1.5.1.3), encoded by CP046176_1_683. KEGG R02236; MetaNetX MNXR97400.
- 2 H+ + 2 NADPH + Folate => 2 NADP + Tetrahydrofolate in the cytosol. 5,6,7,8-tetrahydrofolate:NADP+ oxidoreductase (EC 1.5.1.3), encoded by CP046176_1_683. KEGG R00940; MetaNetX MNXR104810.
- 2 H+ + 2 NADH + Folate => 2 NAD + Tetrahydrofolate in the cytosol. 5,6,7,8-Tetrahydrofolate:NAD+ oxidoreductase (EC 1.5.1.3), encoded by CP046176_1_683. KEGG R00937; MetaNetX MNXR104809.
- H2O + GTP => H+ + Formamidopyrimidine nucleoside triphosphate in the cytosol. GTP 8,9-hydrolase (EC 3.5.4.16), encoded by CP046176_1_3695. MetaNetX MNXR105308.
- H2O + Glycerone-phosphate => Phosphate + Glycerone in the cytosol. Glycerone phosphate phosphohydrolase (alkaline optimum) (EC 3.1.3.2, 3.1.3.1), encoded by CP046176_1_1349 or CP046176_1_19 or CP046176_1_334 or CP046176_1_362 or CP046176_1_3762. KEGG R01010; MetaNetX MNXR95764.
- ATP + L-Glutamate + 10-Formyltetrahydrofolate => H+ + Phosphate + ADP + 10-Formyl-THF-L-glutamate in the cytosol. 10-Formyltetrahydrofolate:L-glutamate ligase (ADP-forming) (EC 6.3.2.12), encoded by CP046176_1_1006. MetaNetX MNXR107108.
- H2O + Thiamine phosphate => Phosphate + Thiamin in the cytosol. thiamin monophosphate phosphohydrolase (EC 3.1.3.2, 3.1.3.1), encoded by CP046176_1_1349 or CP046176_1_19 or CP046176_1_334 or CP046176_1_362 or CP046176_1_3762. KEGG R02135; MetaNetX MNXR104823.
- H2O + 4-Nitrophenyl phosphate => Phosphate + PNP in the cytosol. 4-Nitrophenyl phosphate phosphohydrolase (EC 3.1.3.2, 3.1.3.1), encoded by CP046176_1_1349 or CP046176_1_19 or CP046176_1_334 or CP046176_1_362 or CP046176_1_3762. KEGG R03024; MetaNetX MNXR107896.
- ABEE + 2-Amino-4-hydroxy-6-hydroxymethyl-7-8-dihydropteridinediphosphate => H+ + PPi + Dihydropteroate in the cytosol. 2-amino-4-hydroxy-6-hydroxymethyl-7,8-dihydropteridine-diphosphate:4-aminobenzoate 2-amino-4-hydroxydihydropteridine-6-methenyltransferase (EC 2.5.1.15), encoded by CP046176_1_3745. MetaNetX MNXR97439.
- H2O + ethylphosphate => Phosphate + Ethanol in the cytosol. alkaline phosphatase (EC 3.1.3.2, 3.1.3.1), encoded by CP046176_1_1349 or CP046176_1_19 or CP046176_1_334 or CP046176_1_362 or CP046176_1_3762.